Path2Models BMID000000140395: Phenylpropanoid biosynthesis
Organism: Xylanimonas cellulosilytica (strain DSM 15894 / CECT 5975 / LMG 20990 / XIL07)
5 reactions and 6 genes.
The model assigns no subsystems; reactions are grouped by the KEGG pathway of their KEGG reaction, so a group may be only a fragment of its pathway. Arrows are two-way because the pipeline did not curate directions.

1. Donor:hydrogen-peroxide oxidoreductase (MNXR15520_i), EC 1.11.1.21, 1.11.1.7
   4-hydroxycinnamyl alcohol <=> p-hydroxyphenyl lignin  (intracellular)
   Genes: Xcel_3312

2. Donor:hydrogen-peroxide oxidoreductase (MNXR15083_i), EC 1.11.1.21, 1.11.1.7
   coniferol <=> guaiacyl lignin  (intracellular)
   Genes: Xcel_3312

3. Donor:hydrogen-peroxide oxidoreductase (MNXR35951_i), EC 1.11.1.21, 1.11.1.7
   sinapyl alcohol <=> syringal lignin  (intracellular)
   Genes: Xcel_3312

4. beta-D-Glucosyl-2-coumarinate glucohydrolase (MNXR942_i), EC 3.2.1.21
   H2O + cis-beta-D-glucosyl-2-hydroxycinnamate <=> cis-2-coumarate + D-glucopyranose  (intracellular)
   Genes: Xcel_0187 or Xcel_0928 or Xcel_1195 or Xcel_2440 or Xcel_2614

5. R04999 (MNXR15869_i)
   H2O + coumarin <=> H(+) + cis-2-coumarate  (intracellular)

Genes: Xcel_3312, Xcel_0187, Xcel_0928, Xcel_1195, Xcel_2440, Xcel_2614